Biotin metabolism in Blochmannia vafer (strain BVAF)
Subsystem of Path2Models BMID000000142038, a genome-scale metabolic model of Blochmannia vafer (strain BVAF). It holds 10 reactions and 5 genes.
The model assigns no subsystems; reactions are grouped by the KEGG pathway of their KEGG reaction, so a group may be only a fragment of its pathway. Arrows are two-way because the pipeline did not curate directions.

- H(+) + AMP + Holo-[carboxylase] <-> biotinyl-5'-AMP + Apo-[carboxylase] in the intracellular. Biotinyl-5'-AMP:apo-[carboxylase] ligase (AMP-forming) (EC 6.3.4.10, 6.3.4.11, 6.3.4.15, 6.3.4.9), encoded by BVAF_185. KEGG R05145.
- H(+) + ATP + biotin <-> diphosphate(3-) + biotinyl-5'-AMP in the intracellular. biotin:CoA ligase (AMP-forming) (EC 6.2.1.11, 6.3.4.10, 6.3.4.11, 6.3.4.15, 6.3.4.9), encoded by BVAF_185. KEGG R01074.
- H(+) + NADPH + 3-Ketoglutaryl-[acp] methyl ester <-> NADP(+) + 3-Hydroxyglutaryl-[acp] methyl ester in the intracellular. 3-hydroxyglutaryl-[acp]-methyl-ester:NADP+ oxidoreductase (EC 1.1.1.100), encoded by BVAF_407. KEGG R10116.
- H2O + Enoylglutaryl-[acp] methyl ester <-> 3-Hydroxyglutaryl-[acp] methyl ester in the intracellular. 3-hydroxyglutaryl-[acp]-methyl-ester hydro-lyase (EC 4.2.1.59), encoded by BVAF_285. KEGG R10117.
- H(+) + NADPH + Enoylglutaryl-[acp] methyl ester <-> NADP(+) + Glutaryl-[acp] methyl ester in the intracellular. glutaryl-[acp]-methyl-ester:NADP+ oxidoreductase (EC 1.3.1.10), encoded by BVAF_425. KEGG R10118.
- CO(2) + holo-[acyl-carrier protein] + 3-Ketopimeloyl-[acp] methyl ester <-> carboxyacetyl-[acyl-carrier protein] + Glutaryl-[acp] methyl ester in the intracellular. glutaryl-[acp]-methyl-ester:malonyl-[acyl-carrier protein] C-acyltransferase (decarboxylating) (EC 2.3.1.179, 2.3.1.41), encoded by BVAF_499. KEGG R10119.
- CO(2) + holo-[acyl-carrier protein] + 3-Ketoglutaryl-[acp] methyl ester <-> carboxyacetyl-[acyl-carrier protein] + Malonyl-[acp] methyl ester in the intracellular. malonyl-[acyl-carrier protein]-methyl-ester:malonyl-[acyl-carrier protein] C-acyltransferase (EC 2.3.1.179, 2.3.1.41), encoded by BVAF_499. KEGG R10115.
- H(+) + NADPH + 3-Ketopimeloyl-[acp] methyl ester <-> NADP(+) + 3-Hydroxypimeloyl-[acp] methyl ester in the intracellular. 3-hydroxypimeloyl-[acp]-methyl-ester:NADP+ oxidoreductase (EC 1.1.1.100), encoded by BVAF_407. KEGG R10120.
- H2O + Enoylpimeloyl-[acp] methyl ester <-> 3-Hydroxypimeloyl-[acp] methyl ester in the intracellular. 3-hydroxypimeloyl-[acp]-methyl-ester hydro-lyase (EC 4.2.1.59), encoded by BVAF_285. KEGG R10121.
- H(+) + NADPH + Enoylpimeloyl-[acp] methyl ester <-> Pimelyl-[acyl-carrier protein] methyl ester + NADP(+) in the intracellular. pimelyl-[acyl-carrier protein]-methyl-ester:NADP+ oxidoreductase (EC 1.3.1.10), encoded by BVAF_425. KEGG R10122.